Galactose metabolism in Anaerostipes hadrus 2 (metagenomic species pangenome msp_0554)
Subsystem of Gut microbiome atlas model msp_0554, a genome-scale metabolic model of Anaerostipes hadrus 2 (metagenomic species pangenome msp_0554). It holds 20 reactions.
The model file names no subsystems; reactions are grouped by the subsystem or pathway that their identifiers have in BiGG, VMH, KEGG or MetaCyc, so a group may be only a fragment of its pathway.

1. UDPglucose 4-epimerase, EC 5.1.3.2
   UDP-glucose <=> UDP-galactose  (cytosol)

2. UDP-D-galactopyranose furanomutase, EC 5.4.99.9
   UDP-galactose <=> UDP-D-galacto-1,4-furanose  (cytosol)

3. UDPglucose:alpha-D-galactose-1-phosphate uridylyltransferase, EC 2.7.7.12
   UDP-glucose + D-Galactose 1-phosphate <=> UDP-galactose + Glucose-1-phosphate  (cytosol)

4. Galactosylglycerol galactohydrolase, EC 3.2.1.22
   H2O + Galactosylglycerol => Glycerol + Galactose  (cytosol)

5. 1-alpha-D-Galactosyl-myo-inositol galactohydrolase, EC 3.2.1.22
   H2O + Galactinol => Galactose + L-Inositol  (cytosol)

6. Epimelibiose galactohydrolase, EC 3.2.1.22
   H2O + Epimelibiose => Galactose + D-Mannose  (cytosol)

7. Melibiitol galactohydrolase, EC 3.2.1.22
   H2O + Melibiitol => Galactose + Sorbitol  (cytosol)

8. ATP:D-tagatose-6-phosphate 1-phosphotransferase, EC 2.7.1.11, 2.7.1.144, 2.7.1.145, 2.7.1.56
   ATP + D-Tagatose 6-phosphate => ADP + D-Tagatose 1,6-biphosphate  (cytosol)

9. D-Tagatose 1,6-bisphosphate triosephosphate lyase, EC 4.1.2.40
   D-Tagatose 1,6-biphosphate <=> Glycerone-phosphate + Glyceraldehyde3-phosphate  (cytosol)

10. ITP:D-Tagatose 6-phosphate 1-phosphotransferase, EC 2.7.1.11
   ITP + D-Tagatose 6-phosphate <=> IDP + D-Tagatose 1,6-biphosphate  (cytosol)

11. CTP:D-Tagatose 6-phosphate 1-phosphotransferase, EC 2.7.1.11
   CTP + D-Tagatose 6-phosphate => CDP + D-Tagatose 1,6-biphosphate  (cytosol)

12. UTP:D-Tagatose 6-phosphate 1-phosphotransferase, EC 2.7.1.11
   UTP + D-Tagatose 6-phosphate => UDP + D-Tagatose 1,6-biphosphate  (cytosol)

13. a-galactosidase (stachyose), EC 3.2.1.22
   H2O + Stachyose => Galactose + Melitose  (cytosol)

14. Raffinose galactohydrolase, EC 3.2.1.22
   H2O + Melitose => Sucrose + Galactose  (cytosol)

15. alpha-D-Glucoside glucohydrolase, EC 3.2.1.20, 3.2.1.26, 3.2.1.48
   H2O + Sucrose => D-Glucose + D-Fructose  (cytosol)

16. Raffinose fructohydrolase, EC 3.2.1.26
   H2O + Melitose => D-Fructose + Melibiose  (cytosol)

17. alpha-D-Glucoside glucohydrolase, EC 3.2.1.20, 3.2.1.22
   H2O + Melibiose => D-Glucose + Galactose  (cytosol)

18. Stachyose fructohydrolase, EC 3.2.1.26
   H2O + Stachyose => D-Fructose + Manninotriose  (cytosol)

19. rxn03838, EC 3.2.1.22
   H2O + Manninotriose => Galactose + Melibiose  (cytosol)

20. Protein-N(pai)-phosphohistidine:sugar N(pai)-phosphotransferase, EC 2.7.1.69
   H+ + Dulcose + Protein N-pros-phosphohistidine => Galactitol 1-phosphate + Protein histidine  (cytosol)